thiamine diphosphate biosynthesis I (E. coli) in Brevundimonas naejangsanensis
Subsystem of Brevundimonas-naejangsanensis (paromita98/RECONSTRUCTION-OF-GENOME-SCALE-METABOLIC-MODEL), a genome-scale metabolic model of Brevundimonas naejangsanensis. It holds 3 reactions.

1. 2-methyl-4-amino-5-hydroxymethylpyrimidine-diphosphate:4-methyl-5-(2-phosphoethyl)-thiazole 2-methyl-4-aminopyridine-5-methenyltransferase (rxn02305_c0), EC 2.5.1.3
   4-Methyl-5--2-phosphoethyl-thiazole + 4-Amino-2-methyl-5-diphosphomethylpyrimidine → PPi + Thiamine phosphate  (cytosol)

2. ATP:thiamin-phosphate phosphotransferase (rxn00438_c0), EC 2.7.4.16
   H+ + ATP + Thiamine phosphate → TPP + ADP  (cytosol)

3. thiamine-phosphate diphosphorylase (rxn23042_c0), EC 2.5.1.3
   H+ + 4-Amino-2-methyl-5-diphosphomethylpyrimidine + 2-(2-Carboxy-4-methylthiazol-5-yl)ethyl phosphate → PPi + CO2 + Thiamine phosphate  (cytosol)